Phenylalanine metabolism in Enterococcus faecalis B4267
Subsystem of AGORA2 Enterococcus faecalis B4267, a genome-scale metabolic model of Enterococcus faecalis B4267, version 2.01. It holds 11 reactions and 14 genes.

1. 3-deoxy-D-arabino-heptulosonate 7-phosphate synthetase, EC 4.1.2.15
   D-Erythrose 4-phosphate + H2O + Phosphoenolpyruvate → 2-Dehydro-3-deoxy-D-arabino-heptonate 7-phosphate + phosphate  (cytosol)
   Genes: unknown genes and SQE_RS11080

2. 3-dehydroquinate synthase, EC 4.2.3.4
   2-Dehydro-3-deoxy-D-arabino-heptonate 7-phosphate → 3-Dehydroquinate + phosphate  (cytosol)
   Genes: SQE_RS11085

3. 3-dehydroquinate dehydratase, irreversible, EC 4.2.1.10
   3-Dehydroquinate → 3-Dehydroshikimate + H2O  (cytosol)
   Genes: SQE_RS11880

4. shikimate dehydrogenase, EC 1.1.1.25
   3-Dehydroshikimate + H+ + NADPH ⇌ NADP+ + Shikimate  (cytosol)
   Genes: SQE_RS11075

5. shikimate kinase, EC 2.7.1.71
   ATP + Shikimate → ADP + H+ + Shikimate 5-phosphate  (cytosol)
   Genes: 1157404.3.1599_1.peg

6. 3-phosphoshikimate 1-carboxyvinyltransferase, EC 2.5.1.19
   Phosphoenolpyruvate + Shikimate 5-phosphate ⇌ 5-O-(1-Carboxyvinyl)-3-phosphoshikimate + phosphate  (cytosol)
   Genes: 1157404.3.1598.peg

7. chorismate synthase, EC 4.2.3.5
   5-O-(1-Carboxyvinyl)-3-phosphoshikimate → chorismate + phosphate  (cytosol)
   Genes: 1157404.3.1596.peg

8. chorismate mutase, EC 5.4.99.5
   chorismate → Prephenate  (cytosol)
   Genes: 1157404.3.1116_10.peg or 1157404.3.242_10.peg or 1157404.3.2896_10.peg

9. L-arogenate:2-oxoglutarate aminotransferase, EC 2.6.1.57
   L-Arogenate + Oxaloacetate ⇌ L-aspartate + Prephenate  (cytosol)
   Genes: 1157404.3.157_21.peg or 1157404.3.2307_21.peg or 1157404.3.949_21.peg

10. prephenate dehydratase, EC 4.2.1.51
   H+ + Prephenate → CO2 + H2O + keto-phenylpyruvate  (cytosol)
   Genes: 1157404.3.1600_13.peg

11. Phenylalanine Transaminase, EC 2.6.1.1, 2.6.1.42, 2.6.1.5, 2.6.1.57, 2.6.1.58, 2.6.1.9
   2-Oxoglutarate + L-phenylalanine ⇌ L-glutamate + keto-phenylpyruvate  (cytosol)
   Genes: 1157404.3.157_21.peg or 1157404.3.2307_21.peg or 1157404.3.949_21.peg